bin52_SPAdes_re-assembly_contigs.fa_assembly.RAST.mdl (vicru93/Community-scale-metabolic-modelling-in-AD): Pentose and glucuronate interconversions
Organism: an organism or community that the file does not name
4 reactions and 6 genes.
The model file names no subsystems; reactions are grouped by the subsystem or pathway that their identifiers have in BiGG, VMH, KEGG or MetaCyc, so a group may be only a fragment of its pathway.

- ATP + D-Ribulose => ADP + H+ + D-Ribulose5-phosphate in the cytosol. ATP:D-ribulose 5-phosphotransferase (EC 2.7.1.16, 2.7.1.47), encoded by bin52_SPAdes_re-assembly_contigs.fa_assembly.RAST.CDS.217_mRNA and bin52_SPAdes_re-assembly_contigs.fa_assembly.RAST.CDS.217.
- ATP + L-Ribulose => ADP + H+ + L-ribulose-5-phosphate in the cytosol. ATP:L-ribulose 5-phosphotransferase (EC 2.7.1.16), encoded by bin52_SPAdes_re-assembly_contigs.fa_assembly.RAST.CDS.217_mRNA and bin52_SPAdes_re-assembly_contigs.fa_assembly.RAST.CDS.217.
- ATP + L-Lyxulose => ADP + H+ + L-Xylulose 1-phosphate in the cytosol. ATP:L-xylulose 1-phosphotransferase (EC 2.7.1.5), encoded by bin52_SPAdes_re-assembly_contigs.fa_assembly.RAST.CDS.646 and bin52_SPAdes_re-assembly_contigs.fa_assembly.RAST.CDS.646_mRNA.
- NADP + L-Lyxitol <=> NADPH + H+ + L-Arabinose in the cytosol. L-Arabitol:NADP+ 1-oxidoreductase (EC 1.1.1.21), encoded by bin52_SPAdes_re-assembly_contigs.fa_assembly.RAST.CDS.624_mRNA and bin52_SPAdes_re-assembly_contigs.fa_assembly.RAST.CDS.624.

Genes: bin52_SPAdes_re-assembly_contigs.fa_assembly.RAST.CDS.217_mRNA, bin52_SPAdes_re-assembly_contigs.fa_assembly.RAST.CDS.217, bin52_SPAdes_re-assembly_contigs.fa_assembly.RAST.CDS.646, bin52_SPAdes_re-assembly_contigs.fa_assembly.RAST.CDS.646_mRNA, bin52_SPAdes_re-assembly_contigs.fa_assembly.RAST.CDS.624_mRNA, bin52_SPAdes_re-assembly_contigs.fa_assembly.RAST.CDS.624